A KEGG organism pathway
Organism: Streptococcus dysgalactiae subsp. equisimilis GGS_124 (Prokaryotes > Bacteria > Bacilli > Streptococcus)
The steps and any description are KEGG's general ones. This genome's genes are matched to them by orthology.

## Genes
  nth (SDEG_1276): endonuclease III [K10773; EC 3.2.2.-, 4.2.99.18]
  ung (SDEG_1177): uracil-DNA glycosylase [K03648; EC 3.2.2.27]
  mutY (SDEG_1886): A/G-specific adenine glycosylase [K03575; EC 3.2.2.31]
  fpg (SDEG_0530): formamidopyrimidine-DNA glycosylase [K10563; EC 3.2.2.23, 4.2.99.18]
  tag (SDEG_2087): DNA-3-methyladenine glycosylase I [K01246; EC 3.2.2.20]
  exoA (SDEG_0464): putative 3'-exo-deoxyribonuclease [K01142; EC 3.1.11.2]
  SDEG_2002: DNA polymerase I [K02335; EC 2.7.7.7]
  recJ (SDEG_1279): single-stranded-DNA-specific exonuclease [K07462; EC 3.1.-.-]
  lig (SDEG_0716): NAD-dependent DNA ligase [K01972; EC 6.5.1.2]

This pathway is Base excision repair - Streptococcus dysgalactiae subsp. equisimilis GGS_124.
KEGG pathway sds03410
Class: Genetic Information Processing > Replication and repair
